# Carbon fixation in photosynthetic organisms - Salmonella bongori serovar 48:z41:--
KEGG pathway sbv00710
Organism: Salmonella bongori serovar 48:z41:-- (Prokaryotes > Bacteria > Enterobacteria > Salmonella)
Genes are placed on KEGG's reference pathway by orthology. The organism may not use every step.
Class: Metabolism > Energy metabolism

CAM (Crassulacean acid metabolism), dark (module M00168, complete in this genome)
1) Phosphoenolpyruvate + CO2 => Oxaloacetate. Orthophosphate + Oxaloacetate <=> H2O + Phosphoenolpyruvate + CO2 (R00345, EC 4.1.1.31). Catalysed by phosphoenolpyruvate carboxylase: N643_18150.
2) Oxaloacetate => (S)-Malate. (S)-Malate + NAD+ <=> Oxaloacetate + NADH + H+ (R00342, EC 1.1.1.37). Catalysed by malate dehydrogenase: N643_14700.

Reductive pentose phosphate cycle (Calvin cycle) (module M00165, partly present)
1) CO2 + D-Ribulose 1,5-bisphosphate => 3-Phospho-D-glycerate. Reaction R00024. No gene is listed for this step.
2) 3-Phospho-D-glycerate => 3-Phospho-D-glyceroyl phosphate. ATP + 3-Phospho-D-glycerate <=> ADP + 3-Phospho-D-glyceroyl phosphate (R01512, EC 2.7.2.3). Catalysed by phosphoglycerate kinase: N643_13115.
3) 3-Phospho-D-glyceroyl phosphate => D-Glyceraldehyde 3-phosphate. D-Glyceraldehyde 3-phosphate + Orthophosphate + NAD+ <=> 3-Phospho-D-glyceroyl phosphate + NADH + H+ (R01061, EC 1.2.1.12). Catalysed by glyceraldehyde 3-phosphate dehydrogenase (phosphorylating): N643_05405.
4) D-Glyceraldehyde 3-phosphate <=> Glycerone phosphate (R01015, EC 5.3.1.1). Catalysed by triosephosphate isomerase (TIM): N643_17990.
5) D-Glyceraldehyde 3-phosphate + Glycerone phosphate => D-Fructose 1,6-bisphosphate. D-Fructose 1,6-bisphosphate <=> Glycerone phosphate + D-Glyceraldehyde 3-phosphate (R01068, EC 4.1.2.13). Catalysed by fructose-bisphosphate aldolase, class II: N643_13110; fructose-bisphosphate aldolase, class I: N643_09510.
6) D-Fructose 1,6-bisphosphate => D-Fructose 6-phosphate. D-Fructose 1,6-bisphosphate + H2O <=> D-Fructose 6-phosphate + Orthophosphate (R00762, EC 3.1.3.11). Catalysed by fructose-1,6-bisphosphatase II: N643_13160, N643_18010; fructose-1,6-bisphosphatase I: N643_19530.
7) D-Fructose 6-phosphate + D-Glyceraldehyde 3-phosphate <=> D-Erythrose 4-phosphate + D-Xylulose 5-phosphate (R01067, EC 2.2.1.1). Catalysed by transketolase: N643_10405, N643_10410, N643_10935, N643_13185.
8) D-Erythrose 4-phosphate + Glycerone phosphate => Sedoheptulose 1,7-bisphosphate. Sedoheptulose 1,7-bisphosphate <=> Glycerone phosphate + D-Erythrose 4-phosphate (R01829, EC 4.1.2.13). Catalysed by fructose-bisphosphate aldolase, class II: N643_13110; fructose-bisphosphate aldolase, class I: N643_09510.
9) From the product of step 7: D-Erythrose 4-phosphate + D-Fructose 6-phosphate => Sedoheptulose 7-phosphate + D-Glyceraldehyde 3-phosphate. Sedoheptulose 7-phosphate + D-Glyceraldehyde 3-phosphate <=> D-Erythrose 4-phosphate + D-Fructose 6-phosphate (R08575, EC 2.2.1.2). Catalysed by transaldolase: N643_00030, N643_10930.
10) From the product of step 8: Sedoheptulose 1,7-bisphosphate => Sedoheptulose 7-phosphate. Reaction R01845. No gene is listed for this step.
11) Sedoheptulose 7-phosphate + D-Glyceraldehyde 3-phosphate <=> D-Ribose 5-phosphate + D-Xylulose 5-phosphate (R01641, EC 2.2.1.1). Catalysed by transketolase: N643_10405, N643_10410, N643_10935, N643_13185.
12) D-Ribose 5-phosphate <=> D-Ribulose 5-phosphate (R01056, EC 5.3.1.6). Catalysed by ribose 5-phosphate isomerase A: N643_13030.
13) From the product of step 11: D-Xylulose 5-phosphate => D-Ribulose 5-phosphate. D-Ribulose 5-phosphate <=> D-Xylulose 5-phosphate (R01529, EC 5.1.3.1). Catalysed by ribulose-phosphate 3-epimerase: N643_15330.
14) D-Ribulose 5-phosphate => D-Ribulose 1,5-bisphosphate. ATP + D-Ribulose 5-phosphate <=> ADP + D-Ribulose 1,5-bisphosphate (R01523, EC 2.7.1.19). Catalysed by phosphoribulokinase: N643_15235.

Further reactions
* Oxaloacetate => Phosphoenolpyruvate. ATP + Oxaloacetate <=> ADP + Phosphoenolpyruvate + CO2 (R00341, EC 4.1.1.49). Catalysed by phosphoenolpyruvate carboxykinase (ATP): N643_15415.
* (S)-Malate <=> Pyruvate + CO2. (S)-Malate + NADP+ <=> Pyruvate + CO2 + NADPH + H+ (R00216, EC 1.1.1.40). Catalysed by malate dehydrogenase (oxaloacetate-decarboxylating)(NADP+): N643_10925.

Compounds on the reference map, across all species
H2O; CO2; Pyruvate; Oxaloacetate; L-Alanine; L-Aspartate; Phosphoenolpyruvate; D-Fructose 6-phosphate; Glycerone phosphate; D-Ribose 5-phosphate; D-Glyceraldehyde 3-phosphate; (S)-Malate; 3-Phospho-D-glycerate; D-Ribulose 5-phosphate; D-Xylulose 5-phosphate; 3-Phospho-D-glyceroyl phosphate; D-Erythrose 4-phosphate; D-Fructose 1,6-bisphosphate; Sedoheptulose 1,7-bisphosphate; D-Ribulose 1,5-bisphosphate; Sedoheptulose 7-phosphate

Modules complete in this genome
* CAM (Crassulacean acid metabolism), dark (M00168)

Related pathways
* Glycolysis / Gluconeogenesis; Phenylalanine, tyrosine and tryptophan biosynthesis; Glyoxylate and dicarboxylate metabolism; Other carbon fixation pathways
